AGORA2 Mobiluncus curtisii ATCC 43063: Cell wall biosynthesis
Organism: Mobiluncus curtisii ATCC 43063
38 reactions and 20 genes.
Reactions are grouped by the subsystem they have in other AGORA2 strains.

reaction | equation | compartment | EC | gene rule | PMID
CDPEAS: R07384 | CMP + 2 H+ + Plasmenylethanolamine <-> 1-Alkenyl-2-acylglycerol + CDP-ethanolamine(1-) | cytoplasm | - | g.2215.peg.95 | -
CDPGLYCGPT: CDP-glycerol polyglycerophosphate glycerophosphotransferase | N-Acetyl-beta-D-mannosaminyl-1,4-N-acetyl-D- glucosaminyldiphosphoundecaprenol + 45 CDPglycerol <-> 45 CMP + 45 H+ + Prenol-45n teichoic acid | cytoplasm | - | - | -
ALAPGPL: D-alanine-polyphosphoribitol ligase | 45 D-alanine + 45 ATP + Prenol-45n teichoic acid -> 45 AMP + 45 H2O + 45 Diphosphate + Prenol-45n teichoic acid-alanine substituted | cytoplasm | - | - | -
TECAAE: Teichoic acid D-alanine substituted export | Peptidoglycan polymer (n-1 subunits) + Prenol-45n teichoic acid-alanine substituted <-> glycerol teichoic acid (n=45), linked, D-ala substituted + Undecaprenyl phosphate | cytoplasm | - | unknown gene and g.2215.peg.315 | -
ACGAMT: UDP-N-acetylglucosamine:undecaprenylphosphate N-acetylglucosamine -1-phosphate transferase | UDP-N-acetyl-alpha-D-glucosamine(2-) + Undecaprenyl phosphate -> UMP + Undecaprenyl diphospho N-acetyl-glucosamine | cytoplasm | 2.7.8.33 | g.2215.peg.799 | -
TECA4S: Minor teichoic acid synthesis (n=30) | H2O + 30 UDP-N-acetyl-D-galactosamine(2-) + 30 UDPglucose <-> minor teichoic acid (acetylgalactosamine glucose phosphate, n=30) + 30 UDP + 30 UMP | cytoplasm | - | - | -
PAPPT2: phospho-N-acetylmuramoyl-pentapeptide-transferase (gamma-glutamate) | UDP-N-acetylmuramoyl-L-alanyl-gamma-D-glutamyl-L-lysyl-D-alanyl-D-alanine + Undecaprenyl phosphate -> Undecaprenyl-diphospho-N-acetylmuramoyl-L-alanyl-gamma-D-glutamyl-L-lysyl-D-alanyl-D-alanine + UMP | cytoplasm | 2.7.8.13 | g.2215.peg.95 | -
UAGPT2: UDP-N-acetylglucosamine-N-acetylmuramyl-(pentapeptide)pyrophosphoryl-undecaprenol N-acetylglucosamine transferase | Undecaprenyl-diphospho-N-acetylmuramoyl-L-alanyl-gamma-D-glutamyl-L-lysyl-D-alanyl-D-alanine + UDP-N-acetyl-alpha-D-glucosamine(2-) -> H+ + Undecaprenyl-diphospho-N-acetylmuramoyl-(N-acetylglucosamine)-L-alanyl-gamma-D-glutamyl-L-lysyl-D-alanyl-D-alanine + UDP | cytoplasm | 2.4.1.227 | g.2215.peg.26 | -
GLNSP2: glutamine synthetase (uaaGgla) | ATP + Ammonium + Undecaprenyl-diphospho-N-acetylmuramoyl-(N-acetylglucosamine)-L-alanyl-gamma-D-glutamyl-L-lysyl-D-alanyl-D-alanine -> ADP + H+ + phosphate + Undecaprenyl-diphospho-N-acetylmuramoyl-(N-acetylglucosamine)-L-alanyl-D-isoglutaminyl-L-lysyl-D-alanyl-D-alanine | cytoplasm | 6.3.1.2 | g.2215.peg.17 or g.2215.peg.221 | -
PAPPT3: phospho-N-acetylmuramoyl-pentapeptide-transferase (meso-2,6-diaminopimelate) | Undecaprenyl phosphate + UDP-N-acetylmuramoyl-L-alanyl-D-glutamyl-meso-2,6-diaminopimeloyl-D-alanyl-D-alanine -> Undecaprenyl-diphospho-N-acetylmuramoyl-L-alanyl-D-glutamyl-meso-2,6-diaminopimeloyl-D-alanyl-D-alanine + UMP | cytoplasm | 2.7.8.13 | g.2215.peg.95 | -
UAGPT3: UDP-N-acetylglucosamine-N-acetylmuramyl-(pentapeptide)pyrophosphoryl-undecaprenol N-acetylglucosamine transferase | UDP-N-acetyl-alpha-D-glucosamine(2-) + Undecaprenyl-diphospho-N-acetylmuramoyl-L-alanyl-D-glutamyl-meso-2,6-diaminopimeloyl-D-alanyl-D-alanine -> H+ + Undecaprenyl-diphospho-N-acetylmuramoyl-(N-acetylglucosamine)-L-ala-D-glu-meso-2,6-diaminopimeloyl-D-ala-D-ala + UDP | cytoplasm | 2.4.1.227 | g.2215.peg.26 | -
GLNSP3: glutamine synthetase (uaagmda) | ATP + Ammonium + Undecaprenyl-diphospho-N-acetylmuramoyl-(N-acetylglucosamine)-L-ala-D-glu-meso-2,6-diaminopimeloyl-D-ala-D-ala -> ADP + H+ + phosphate + Undecaprenyl-diphospho-N-acetylmuramoyl-(N-acetylglucosamine)-L-alanyl-D-glutaminyl-meso-2,6-diaminopimeloyl-D-alanyl-D-alanine | cytoplasm | 6.3.1.2 | g.2215.peg.221 or g.2215.peg.17 | -
PEPGLY: Peptidoglycan subunit synthesis | Peptidoglycan polymer (n-1 subunits) + H+ + Undecaprenyl-diphospho-N-acetylmuramoyl-(N-acetylglucosamine)-L-ala-D-glu-meso-2,6-diaminopimeloyl-D-ala-D-ala -> Peptidoglycan polymer (n subunits) + CO2 + Undecaprenyl diphosphate | cytoplasm | - | g.2215.peg.1218 or g.2215.peg.1586 | -
UDCPDP: undecaprenyl-diphosphatase | H2O + Undecaprenyl diphosphate -> H+ + phosphate + Undecaprenyl phosphate | cytoplasm | 3.6.1.27 | g.2215.peg.1372 | -
TECAGE: Teichoic acid glucose substituted export | Peptidoglycan polymer (n-1 subunits) + Prenol-45n teichoic acid-glucose substituted <-> glycerol teichoic acid (n=45), linked, glucose substituted + Undecaprenyl phosphate | cytoplasm | - | g.2215.peg.315 and unknown gene | -
TECAUE: Teichoic acid unsubstituted export | Peptidoglycan polymer (n-1 subunits) + Prenol-45n teichoic acid <-> glycerol teichoic acid (n=45), linked, unsubstituted + Undecaprenyl phosphate | cytoplasm | - | unknown gene and g.2215.peg.315 | -
PGPGT: Polyglycerol-phosphate alpha-glucosyltransferase | Prenol-45n teichoic acid + 45 UDPglucose <-> 45 H+ + Prenol-45n teichoic acid-glucose substituted + 45 UDP | cytoplasm | - | - | -
ETHAAL: Ethanolamine ammonia-lyase | Ethanolamine -> Acetaldehyde + Ammonium | cytoplasm | 4.3.1.7 | g.2215.peg.1266 | -
G1PACT: glucosamine-1-phosphate N-acetyltransferase | Acetyl-CoA + D-Glucosamine 1-phosphate -> N-Acetyl-D-glucosamine 1-phosphate + CoA + H+ | cytoplasm | 2.3.1.157 | 548479.6.446_5_4.peg | -
GLNSP1: glutamine synthetase (uaaAgld) | ATP + Ammonium + Undecaprenyl-diphospho-N-acetylmuramoyl-(N-acetylglucosamine)-L-alanyl-D-glutamyl-L-lysyl-D-alanyl-D-alanine -> ADP + H+ + phosphate + Undecaprenyl-diphospho-N-acetylmuramoyl-(N-acetylglucosamine)-L-alanyl-D-glutaminyl-L-lysyl-D-alanyl-D-alanine | cytoplasm | 6.3.1.2 | g.2215.peg.17 or g.2215.peg.221 | -
PGAMT: phosphoglucosamine mutase | D-Glucosamine 1-phosphate <-> D-Glucosamine 6-phosphate | cytoplasm | 5.4.2.10 | 548479.6.284_3.peg | -
TDPDRE: DTDP-4-Dehydrorhamnose 3, 5-Epimerase | dTDP-4-dehydro-6-deoxy-alpha-D-glucose(2-) -> dTDP-4-dehydro-6-deoxy-L-mannose(2-) | cytoplasm | 5.1.3.13 | g.2215.peg.966 | -
TECA5S140: myristoyl-lipoteichoic acid synthesis (n=24), linked, N-acetylglucosamine substituted | Myristoyllipoteichoic acid (n=24), linked, unsubstituted + 24 UDP-N-acetyl-alpha-D-glucosamine(2-) <-> 24 H+ + Myristoyllipoteichoic acid (n=24), linked, N-acetyl-D-glucosamine + 24 UDP | cytoplasm | 2.7.8.- | g.2215.peg.799 | -
TECA5S160: palmitoyl-lipoteichoic acid synthesis (n=24), linked, N-acetylglucosamine substituted | Palmitoyllipoteichoic acid (n=24), linked, unsubstituted + 24 UDP-N-acetyl-alpha-D-glucosamine(2-) <-> 24 H+ + Palmitoyllipoteichoic acid (n=24), linked, N-acetyl-D-glucosamine + 24 UDP | cytoplasm | 2.7.8.- | g.2215.peg.799 | -
TECA5S180: stearoyl-lipoteichoic acid synthesis (n=24), linked, N-acetylglucosamine substituted | Stearoyllipoteichoic acid (n=24), linked, unsubstituted + 24 UDP-N-acetyl-alpha-D-glucosamine(2-) <-> 24 H+ + Stearoyllipoteichoic acid (n=24), linked, N-acetyl-D-glucosamine + 24 UDP | cytoplasm | 2.7.8.- | g.2215.peg.799 | -
TECA5SAI15: anteisopentadecanoyl-lipoteichoic acid synthesis (n=24), linked, N-acetylglucosamine substituted | Anteisopentadecanoyllipoteichoic acid (n=24), linked, unsubstituted + 24 UDP-N-acetyl-alpha-D-glucosamine(2-) <-> Anteisopentadecanoyllipoteichoic acid (n=24), linked, N-acetyl-D-glucosamine + 24 H+ + 24 UDP | cytoplasm | 2.7.8.- | g.2215.peg.799 | -
TECA5SAI17: anteisoheptadecanoyl-lipoteichoic acid synthesis (n=24), linked, N-acetylglucosamine substituted | Anteisoheptadecanoyllipoteichoic acid (n=24), linked, unsubstituted + 24 UDP-N-acetyl-alpha-D-glucosamine(2-) <-> Anteisoheptadecanoyllipoteichoic acid (n=24), linked, N-acetyl-D-glucosamine + 24 H+ + 24 UDP | cytoplasm | 2.7.8.- | g.2215.peg.799 | -
TECA5SI14: isotetradecanoyl-lipoteichoic acid synthesis (n=24), linked, N-acetylglucosamine substituted | Isotetradecanoyllipoteichoic acid (n=24), linked, unsubstituted + 24 UDP-N-acetyl-alpha-D-glucosamine(2-) <-> 24 H+ + Isotetradecanoyllipoteichoic acid (n=24), linked, N-acetyl-D-glucosamine + 24 UDP | cytoplasm | 2.7.8.- | g.2215.peg.799 | -
TECA5SI15: isopentadecanoyl-lipoteichoic acid synthesis (n=24), linked, N-acetylglucosamine substituted | Isopentadecanoyllipoteichoic acid (n=24), linked, unsubstituted + 24 UDP-N-acetyl-alpha-D-glucosamine(2-) <-> 24 H+ + Isopentadecanoyllipoteichoic acid (n=24), linked, N-acetyl-D-glucosamine + 24 UDP | cytoplasm | 2.7.8.- | g.2215.peg.799 | -
TECA5SI16: isohexadecanoyl-lipoteichoic acid synthesis (n=24), linked, N-acetylglucosamine substituted | Isohexadecanoyllipoteichoic acid (n=24), linked, unsubstituted + 24 UDP-N-acetyl-alpha-D-glucosamine(2-) <-> 24 H+ + Isohexadecanoyllipoteichoic acid (n=24), linked, N-acetyl-D-glucosamine + 24 UDP | cytoplasm | 2.7.8.- | g.2215.peg.799 | -
TECA5SI17: isoheptadecanoyl-lipoteichoic acid synthesis (n=24), linked, N-acetylglucosamine substituted | Isoheptadecanoyllipoteichoic acid (n=24), linked, unsubstituted + 24 UDP-N-acetyl-alpha-D-glucosamine(2-) <-> 24 H+ + Isoheptadecanoyllipoteichoic acid (n=24), linked, N-acetyl-D-glucosamine + 24 UDP | cytoplasm | 2.7.8.- | g.2215.peg.799 | -
UAPGR: UDP-N-acetylenolpyruvoylglucosamine reductase | H+ + NADPH + UDP-N-acetyl-3-O-(1-carboxyvinyl)-D-glucosamine -> NADP+ + UDP-N-acetylmuramate | cytoplasm | 1.1.1.158 | g.2215.peg.1424 | -
UAMAS: UDP-N-acetylmuramoyl-L-alanine synthetase | L-alanine + ATP + UDP-N-acetylmuramate -> ADP + H+ + phosphate + UDP-N-acetylmuramoyl-L-alanine | cytoplasm | 6.3.2.8 | g.2215.peg.602 | -
UAMAGS: UDP-N-acetylmuramoyl-L-alanyl-D-glutamate synthetase | ATP + D-Glutamate + UDP-N-acetylmuramoyl-L-alanine -> ADP + H+ + phosphate + UDP-N-acetylmuramoyl-L-alanyl-D-glutamate | cytoplasm | 6.3.2.9 | g.2215.peg.233 | -
UAAGDS: UDP-N-acetylmuramoyl-L-alanyl-D-glutamyl-meso-2,6-diaminopimelate synthetase | meso-2,6-Diaminoheptanedioate + ATP + UDP-N-acetylmuramoyl-L-alanyl-D-glutamate -> ADP + H+ + phosphate + UDP-N-acetylmuramoyl-L-alanyl-D-gamma-glutamyl-meso-2,6-diaminopimelate | cytoplasm | 6.3.2.13 | g.2215.peg.2 | -
UGMDDS: UDP-N-acetylmuramoyl-L-alanyl-D-glutamyl-meso-2,6-diaminopimeloyl-D-alanyl-D-alanine synthetase | D-Alanyl-D-alanine + ATP + UDP-N-acetylmuramoyl-L-alanyl-D-gamma-glutamyl-meso-2,6-diaminopimelate -> ADP + H+ + phosphate + UDP-N-acetylmuramoyl-L-alanyl-D-glutamyl-meso-2,6-diaminopimeloyl-D-alanyl-D-alanine | cytoplasm | 6.3.2.15 | g.2215.peg.474 | -
UDCPDPS: Undecaprenyl diphosphate synthase | Farnesyl diphosphate + 8 Isopentenyl diphosphate -> 8 Diphosphate + Undecaprenyl diphosphate | cytoplasm | 2.5.1.31 | g.2215.peg.830 | -
URFGTT | 2-Octaprenyl-6-methoxy-1,4-benzoquinone + S-Adenosyl-L-methionine -> 2-Octaprenyl-3-methyl-6-methoxy-1,4-benzoquinone + S-Adenosyl-L-homocysteine + H+ | cytoplasm | 2.1.1.- | 548479.6.954_13.peg | -